One subsystem of AGORA2 Streptococcus pneumoniae GA41538, a genome-scale metabolic model of Streptococcus pneumoniae GA41538, version 2.01: 3 reactions and 1 gene.

1. Myo-Inositol 1-Phosphatase, EC 3.1.3.25
   Water + 1D-myo-inositol 1-phosphate(2-) => myo-inositol + hydrogenphosphate  (cytosol)
   Genes: SPAR72_RS10645

2. Myo-Inositol 3-Phosphatase, EC 3.1.3.25
   Water + 1D-myo-inositol 3-phosphate(2-) => myo-inositol + hydrogenphosphate  (cytosol)
   Genes: SPAR72_RS10645

3. Myo-Inositol 4-Phosphatase, EC 3.1.3.25
   Water + 1D-myo-inositol 4-phosphate(2-) => myo-inositol + hydrogenphosphate  (cytosol)
   Genes: SPAR72_RS10645

Subsystem: Inositol phosphate metabolism